NT5004 (franciscozorrilla/melanie_screen_GEMs): Membrane Metabolism
Organism: an organism or community that the file does not name
9 reactions.
The model file names no subsystems; reactions are grouped by the subsystem or pathway that their identifiers have in BiGG, VMH, KEGG or MetaCyc, so a group may be only a fragment of its pathway.

1. FASm220
   3 H+ + (S)-Methylmalonyl-CoA + 2 NADPH + Arachidic acid → CO2 + CoA + H2O + 2 NADP+ + Methyl behenic acid  (cytosol)

2. FASm240
   3 H+ + (S)-Methylmalonyl-CoA + 2 NADPH + Methyl behenic acid → CO2 + CoA + H2O + 2 NADP+ + Dimethyl lignoceric acid  (cytosol)

3. FASm260
   3 H+ + (S)-Methylmalonyl-CoA + 2 NADPH + Dimethyl lignoceric acid → CO2 + CoA + H2O + 2 NADP+ + Tri-methyl hexacosanoate  (cytosol)

4. FASm280
   3 H+ + (S)-Methylmalonyl-CoA + 2 NADPH + Tri-methyl hexacosanoate → CO2 + CoA + H2O + 2 NADP+ + Tetra-methyl octacosanoate  (cytosol)

5. PDIMAS
   2 H+ + 2 Tetra-methyl octacosanoate + Phthiocerol A → 2 H2O + Phthiocerol dimycocerosate A (Mtb)  (cytosol)

6. PREPTHS
   14 H+ + 2 Malonyl-CoA + 2 (S)-Methylmalonyl-CoA + 10 NADPH + Eicosanoyl-ACP (n-C20:0) → 2 CO2 + 4 CoA + 5 H2O + 10 NADP+ + Phthiocerol precursor bound ACP  (cytosol)

7. PREPHACPH
   H2O + Phthiocerol precursor bound ACP → Acyl carrier protein + H+ + Phthiocerol precursor  (cytosol)

8. PHTHDLS
   H+ + Phthiocerol precursor → CO2 + Phthiodolone  (cytosol)

9. PHTHS
   S-Adenosyl-L-methionine + NADPH + Phthiodolone → S-Adenosyl-L-homocysteine + NADP+ + Phthiocerol A  (cytosol)